data_sd07_AG (SysBioInra/RBApy): Nucleotide sugars metabolism
Organism: Synechocystis sp. PCC 6803
4 reactions and 7 genes.

1. glucose-1-phosphate thymidylyltransferase (G1PTT), EC 2.7.7.24
   H+ + dTTP + D-Glucose 1-phosphate → Diphosphate + dTDPglucose  (cytosplasm)
   Genes: (sll0207) or (slr0983)

2. dTDPglucose 4,6-dehydratase (TDPGDH), EC 4.2.1.46
   dTDPglucose → H2O + dTDP-4-dehydro-6-deoxy-D-glucose  (cytosplasm)
   Genes: (slr0809) or (slr0836)

3. dTDP-4-dehydrorhamnose 3,5-epimerase (TDPDRE), EC 5.1.3.13
   dTDP-4-dehydro-6-deoxy-D-glucose → dTDP-4-dehydro-6-deoxy-L-mannose  (cytosplasm)
   Genes: (slr0985) or (slr1933)

4. dTDP-4-dehydrorhamnose reductase (TDPDRR), EC 1.1.1.133
   H+ + NADPH + dTDP-4-dehydro-6-deoxy-L-mannose → NADP+ + dTDP-L-rhamnose  (cytosplasm)
   Genes: sll1395

Genes: sll0207, slr0983, slr0985, slr1933, sll1395, slr0809, slr0836